One subsystem of blankName (saracardoso/Metabolic_Models), a genome-scale metabolic model of Homo sapiens: 39 reactions and 38 genes.

- H+ + linoleoyl-CoA + NADPH + O2 -> gamma-linolenoyl-CoA + 2 H2O + NADP+ in the cytosol. MAR02368 (EC 1.14.19.3), encoded by FADS2 or FADS1 or FADS3. Closed in the default model.
- gamma-linolenoyl-CoA + H+ + malonyl-CoA -> 3-oxo-dihomo-gamma-linolenoyl-CoA + CO2 + CoA in the cytosol. MAR02371 (EC 2.3.1.199), encoded by ELOVL5 or ELOVL1 or ELOVL4 or ELOVL3 or ELOVL7 or ELOVL6 or ELOVL2. PMID 10970790, 10970790.
- 3-oxo-dihomo-gamma-linolenoyl-CoA + H+ + NADPH -> 3(S)-hydroxy-dihomo-gamma-linolenoyl-CoA + NADP+ in the cytosol. MAR02374, no gene assigned.
- 3(S)-hydroxy-dihomo-gamma-linolenoyl-CoA -> H2O + trans-2-cis,cis,cis-8,11,14-eicosatetraenoyl-CoA in the cytosol. MAR02376, no gene assigned.
- H+ + NADPH + trans-2-cis,cis,cis-8,11,14-eicosatetraenoyl-CoA -> dihomo-gamma-linolenoyl-CoA + NADP+ in the cytosol. MAR02378 (EC 1.3.1.93), encoded by TECR or TECRL. PMID 10970790, 10970790.
- dihomo-gamma-linolenoyl-CoA + H+ + NADPH + O2 -> arachidonyl-CoA + 2 H2O + NADP+ in the cytosol. MAR02380 (EC 1.14.19.-), encoded by FADS2 or FADS1 or FADS3. Closed in the default model.
- arachidonyl-CoA + H+ + malonyl-CoA -> 3-oxo-docosa-7,10,13,16-all-cis-tetraenoyl-CoA + CO2 + CoA in the cytosol. MAR02383 (EC 2.3.1.199), encoded by ELOVL5 or ELOVL1 or ELOVL4 or ELOVL3 or ELOVL7 or ELOVL6 or ELOVL2. PMID 10970790, 10970790.
- 3-oxo-docosa-7,10,13,16-all-cis-tetraenoyl-CoA + H+ + NADPH -> 3(S)-hydroxy-docosa-7,10,13,16-all-cis-tetraenoyl-CoA + NADP+ in the cytosol. MAR02387 (EC 1.1.1.330), encoded by HSD17B12. PMID 10970790, 10970790.
- 3(S)-hydroxy-docosa-7,10,13,16-all-cis-tetraenoyl-CoA -> (2E,7Z,10Z,13Z,16Z)-docosapentaenoyl-CoA + H2O in the cytosol. MAR02389 (EC 4.2.1.134), encoded by HACD3 or HIGD2A or HACD1 or HACD4 or HACD2. PMID 10970790, 10970790.
- (2E,7Z,10Z,13Z,16Z)-docosapentaenoyl-CoA + H+ + NADPH -> (7Z,10Z,13Z,16Z)-docosatetraenoyl-CoA + NADP+ in the cytosol. MAR02391, no gene assigned.
- (7Z,10Z,13Z,16Z)-docosatetraenoyl-CoA + H+ + NADPH + O2 -> (4Z,7Z,10Z,13Z,16Z)-docosapentaenoyl-CoA + 2 H2O + NADP+ in the cytosol. MAR02393, no gene assigned. Closed in the default model.
- (7Z,10Z,13Z,16Z)-docosatetraenoyl-CoA + H+ + malonyl-CoA -> 3-oxo-tetracosa-9,12,15,18-all-cis-tetraenoyl-CoA + CO2 + CoA in the cytosol. MAR02395 (EC 2.3.1.199), encoded by ELOVL5 or ELOVL1 or ELOVL4 or ELOVL3 or ELOVL7 or ELOVL6 or ELOVL2.
- 3-oxo-tetracosa-9,12,15,18-all-cis-tetraenoyl-CoA + H+ + NADPH -> 3(S)-hydroxy-tetracosa-12,15,18,21-all-cis-tetraenoyl-CoA + NADP+ in the cytosol. MAR02397 (EC 1.1.1.330), encoded by HSD17B12. PMID 10970790, 10970790.
- 3(S)-hydroxy-tetracosa-12,15,18,21-all-cis-tetraenoyl-CoA -> 2-trans-9,12,15,18-all-cis-tetracosapentaenoyl-CoA + H2O in the cytosol. MAR02399 (EC 4.2.1.134), encoded by HACD3 or HIGD2A or HACD1 or HACD4 or HACD2. PMID 10970790, 10970790.
- 2-trans-9,12,15,18-all-cis-tetracosapentaenoyl-CoA + H+ + NADPH -> (9Z,12Z,15Z,18Z)-tetracosatetraenoyl-CoA + NADP+ in the cytosol. MAR02401 (EC 1.3.1.93), encoded by TECR or TECRL. PMID 10970790, 10970790.
- (9Z,12Z,15Z,18Z)-tetracosatetraenoyl-CoA + H+ + NADPH + O2 -> (6Z,9Z,12Z,15Z,18Z)-tetracosapentaenoyl-CoA + 2 H2O + NADP+ in the cytosol. MAR02403, no gene assigned. Closed in the default model.
- dihomo-gamma-linolenoyl-CoA + H+ + malonyl-CoA -> 3-oxo-docosa-cis,cis,cis-10,13,16-trienoyl-CoA + CO2 + CoA in the cytosol. MAR02415 (EC 2.3.1.199), encoded by ELOVL5 or ELOVL1 or ELOVL4 or ELOVL3 or ELOVL7 or ELOVL6 or ELOVL2. PMID 10970790, 10970790.
- 3-oxo-docosa-cis,cis,cis-10,13,16-trienoyl-CoA + H+ + NADPH -> 3(S)-hydroxy-10,13,16-all-cis-docosatrienoyl-CoA + NADP+ in the cytosol. MAR02417 (EC 1.1.1.330), encoded by HSD17B12. PMID 10970790, 10970790.
- 3(S)-hydroxy-10,13,16-all-cis-docosatrienoyl-CoA -> H2O + trans,cis,cis,cis-2,10,13,16-docosatetraenoyl-CoA in the cytosol. MAR02419 (EC 4.2.1.134), encoded by HACD3 or HIGD2A or HACD1 or HACD4 or HACD2. PMID 10970790, 10970790.
- H+ + NADPH + trans,cis,cis,cis-2,10,13,16-docosatetraenoyl-CoA -> 10,13,16-docosatrienoyl-CoA + NADP+ in the cytosol. MAR02421 (EC 1.3.1.93), encoded by TECR or TECRL. PMID 10970790, 10970790.
- (6Z,9Z,12Z,15Z,18Z)-tetracosapentaenoyl-CoA + O2 -> H2O2 + trans-2-all-cis-6,9,12,15,18-tetracosahexaenoyl-CoA in the peroxisome. MAR02408 (EC 1.3.3.6), encoded by ACOX3 or ACOX1. PMID 11734209, 11734209.
- H2O + trans-2-all-cis-6,9,12,15,18-tetracosahexaenoyl-CoA -> 3(S)-hydroxy-tetracosa-6,9,12,15,18-all-cis-pentaenoyl-CoA in the peroxisome. MAR02409 (EC 4.2.1.17), encoded by HADHA and EHHADH and ECI1 and ECI2. PMID 11734209, 11734209.
- 3(S)-hydroxy-tetracosa-6,9,12,15,18-all-cis-pentaenoyl-CoA + NAD+ -> 3-oxo-all-cis-6,9,12,15,18-tetracosapentaenoyl-CoA + H+ + NADH in the peroxisome. MAR02410 (EC 1.1.1.35, 1.1.1.211), encoded by ACAA1 and EHHADH and HSD17B4. PMID 11734209, 11734209.
- 3-oxo-all-cis-6,9,12,15,18-tetracosapentaenoyl-CoA + CoA -> (4Z,7Z,10Z,13Z,16Z)-docosapentaenoyl-CoA + acetyl-CoA in the peroxisome. MAR02411 (EC 2.3.1.16), encoded by ACAA1 and MYO5B. PMID 11734209, 11734209.
- H+ + linoleoyl-CoA + malonyl-CoA -> 3-oxoeicosa-cis,cis-11,14-dienoyl-CoA + CO2 + CoA in the cytosol. MAR02423 (EC 2.3.1.199), encoded by ELOVL5 or ELOVL1 or ELOVL4 or ELOVL3 or ELOVL7 or ELOVL6 or ELOVL2. PMID 10970790, 10970790.
- 3-oxoeicosa-cis,cis-11,14-dienoyl-CoA + H+ + NADPH -> (3S)-hydroxy-eicosa-cis,cis-11,14-dienoyl-CoA + NADP+ in the cytosol. MAR02426 (EC 1.1.1.330), encoded by HSD17B12. PMID 10970790, 10970790.
- (3S)-hydroxy-eicosa-cis,cis-11,14-dienoyl-CoA -> H2O + trans,cis,cis-2,11,14-eicosatrienoyl-CoA in the cytosol. MAR02428 (EC 4.2.1.134), encoded by HACD3 or HIGD2A or HACD1 or HACD4 or HACD2. PMID 10970790, 10970790.
- H+ + NADPH + trans,cis,cis-2,11,14-eicosatrienoyl-CoA -> (11Z,14Z)-eicosadienoyl-CoA + NADP+ in the cytosol. MAR02430 (EC 1.3.1.93), encoded by TECR or TECRL. PMID 10970790, 10970790.
- (11Z,14Z)-eicosadienoyl-CoA + H+ + malonyl-CoA -> 3-oxodocasa-cis,cis-13,16-dienoyl-CoA + CO2 + CoA in the cytosol. MAR02433 (EC 2.3.1.199), encoded by ELOVL5 or ELOVL1 or ELOVL4 or ELOVL3 or ELOVL7 or ELOVL6 or ELOVL2. PMID 10970790, 10970790.
- 3-oxodocasa-cis,cis-13,16-dienoyl-CoA + H+ + NADPH -> (3S)-hydroxy-docasa-cis,cis-13,16-dienoyl-CoA + NADP+ in the cytosol. MAR02434 (EC 1.1.1.330), encoded by HSD17B12. PMID 10970790, 10970790.
- (3S)-hydroxy-docasa-cis,cis-13,16-dienoyl-CoA -> H2O + trans,cis,cis-2,13,16-docasatrienoyl-CoA in the cytosol. MAR02435 (EC 4.2.1.134), encoded by HACD3 or HIGD2A or HACD1 or HACD4 or HACD2. PMID 10970790, 10970790.
- H+ + NADPH + trans,cis,cis-2,13,16-docasatrienoyl-CoA -> (13Z,16Z)-docosadienoyl-CoA + NADP+ in the cytosol. MAR02436 (EC 1.3.1.93), encoded by TECR or TECRL. PMID 10970790, 10970790.
- FAD + gamma-linolenoyl-CoA -> (2E,6Z,9Z,12Z)-octadecatetraenoyl-CoA + FADH2 in the mitochondria. MAR03452 (EC 1.3.8.7, 1.3.8.8, 1.3.8.9, 1.3.99.-), encoded by ACADVL or ACADL or ACADM or ACAD9. PMID 10407780, 7775433.
- (2E,6Z,9Z,12Z)-octadecatetraenoyl-CoA + H2O -> 3(S)-hydroxy-(6Z,9Z,12Z)-octadecatrienoyl-CoA in the mitochondria. MAR03453 (EC 4.2.1.17), encoded by HADHA and EHHADH and ECHS1. PMID 10407780, 7775433.
- 3(S)-hydroxy-(6Z,9Z,12Z)-octadecatrienoyl-CoA + NAD+ <-> 3-oxo-(6Z,9Z,12Z)-octadecatrienoyl-CoA + H+ + NADH in the mitochondria. MAR03454 (EC 1.1.1.35, 1.1.1.211), encoded by HSD17B10 and HADHA and HADH. PMID 10407780, 7775433.
- (4Z,7Z,10Z)-hexadecatrienoyl-CoA + acetyl-CoA <-> 3-oxo-(6Z,9Z,12Z)-octadecatrienoyl-CoA + CoA in the mitochondria. MAR03455 (EC 2.3.1.16, 1.1.1.211), encoded by HADHA and HADHB and ACAA2. PMID 10407780, 7775433.
- (4Z,7Z,10Z)-hexadecatrienoyl-CoA + O2 -> (2E,4Z,7Z,10Z)-hexadecatetraenoyl-CoA + H2O2 in the mitochondria. MAR03456 (EC 1.3.8.7, 1.3.8.8, 1.3.8.9, 1.3.99.-), encoded by ACADVL or ACADL or ACADM or ACAD9. PMID 10407780, 7775433.
- (2E,4Z,7Z,10Z)-hexadecatetraenoyl-CoA + H+ + NADPH <-> (3Z,7Z,10Z)-hexadecatrienoyl-CoA + NADP+ in the mitochondria. MAR03457 (EC 1.3.1.34), encoded by DECR1 or DECR2. PMID 10407780, 7775433.
- (3Z,7Z,10Z)-hexadecatrienoyl-CoA -> trans,cis,cis-2,7,10-hexadecatrienoyl-CoA in the mitochondria. MAR03458 (EC 5.3.3.8), encoded by ECI1 or ECI2. PMID 10407780, 7775433.

Subsystem: Omega-6 fatty acid metabolism